Cardiolipin Biosynthesis CL(12:0/i-15:0/16:0/18:0) (SMP0193882)

Organism: Homo sapiens
Category: Metabolite Pathway / Metabolic

Summary
Cardiolipin (CL) is an important component of the inner mitochondrial membrane where it constitutes about 20% of the total lipid composition. It is essential for the optimal function of numerous enzymes that are involved in mitochondrial energy metabolism (Wikipedia). Cardiolipin biosynthesis occurs mainly in the mitochondria, but there also exists an alternative synthesis route for CDP-diacylglycerol that takes place in the endoplasmic reticulum. This second route may supplement this pathway. All membrane-localized enzymes are coloured dark green in the image. First, dihydroxyacetone phosphate (or glycerone phosphate) from glycolysis is used by the cytosolic enzyme glycerol-3-phosphate dehydrogenase [NAD(+)] to synthesize sn-glycerol 3-phosphate. Second, the mitochondrial outer membrane enzyme glycerol-3-phosphate acyltransferase esterifies an acyl-group to the sn-1 position of sn-glycerol 3-phosphate to form 1-acyl-sn-glycerol 3-phosphate (lysophosphatidic acid or LPA). Third, the enzyme 1-acyl-sn-glycerol-3-phosphate acyltransferase converts LPA into phosphatidic acid (PA or 1,2-diacyl-sn-glycerol 3-phosphate) by esterifying an acyl-group to the sn-2 position of the glycerol backbone. PA is then transferred to the inner mitochondrial membrane to continue cardiolipin synthesis. Fourth, magnesium-dependent phosphatidate cytidylyltransferase catalyzes the conversion of PA into CDP-diacylglycerol. Fifth, CDP-diacylglycerol--glycerol-3-phosphate 3-phosphatidyltransferase synthesizes phosphatidylglycerophosphate (PGP). Sixth, phosphatidylglycerophosphatase and protein-tyrosine phosphatase dephosphorylates PGP to form phosphatidylglycerol (PG). Last, cardiolipin synthase catalyzes the synthesis of cardiolipin by transferring a phosphatidyl group from a second CDP-diacylglycerol to PG. It requires a divalent metal cation cofactor.

Proteins
Glycerol-3-phosphate dehydrogenase [NAD(+)], cytoplasmic (GPD1, P21695); 1-Acyl-sn-glycerol-3-phosphate acyltransferase epsilon (AGPAT5, Q9NUQ2); Phosphatidate cytidylyltransferase 2 (CDS2, O95674); CDP-diacylglycerol--glycerol-3-phosphate 3-phosphatidyltransferase, mitochondrial (PGS1, Q32NB8); Phosphatidylglycerophosphatase and protein-tyrosine phosphatase 1 (PTPMT1, Q8WUK0); Cardiolipin synthase (CRLS1, Q9UJA2); Glycerol-3-phosphate acyltransferase

Genes in the diagram
GPAM

Metabolites
CDP-DG(16:0/18:0); Coenzyme A; Cytidine monophosphate; Cytidine triphosphate; Dihydroxyacetone phosphate; Glycerol 3-phosphate; Hydrogen Ion; Isopentadecanoyl-CoA; Lauroyl-CoA; LysoPA(12:0/0:0); NAD; NADH; PG(16:0/16:0); Phosphate; Pyrophosphate; Water

Reactions among these elements
1. Dihydroxyacetone phosphate + NADH => Glycerol 3-phosphate + NAD; enzyme: Glycerol-3-phosphate dehydrogenase [NAD(+)], cytoplasmic (GPD1)
2. Lauroyl-CoA + Glycerol 3-phosphate => Coenzyme A + LysoPA(12:0/0:0); enzyme: Glycerol-3-phosphate acyltransferase (GPAM), glycerol-3-phosphate acyltransferase

References
PMID 16678169, PMID 21173190, PMID 22409430, PMID 16460752, PMID 24549054, PMID 7772607, PMID 14702039, PMID 17974005